Thiamine metabolism in Firmicutes bacterium CAG:170 (metagenomic species pangenome msp_0361)
Subsystem of Gut microbiome atlas model msp_0361, a genome-scale metabolic model of Firmicutes bacterium CAG:170 (metagenomic species pangenome msp_0361). It holds 11 reactions.
The model file names no subsystems; reactions are grouped by the subsystem or pathway that their identifiers have in BiGG, VMH, KEGG or MetaCyc, so a group may be only a fragment of its pathway.

- ATP + Toxopyrimidine → ADP + 4-Amino-5-phosphomethyl-2-methylpyrimidine in the cytosol. ATP:4-amino-5-hydroxymethyl-2-methylpyrimidine 5-phosphotransferase (EC 2.7.1.49), no gene assigned.
- ATP + 4-Amino-5-phosphomethyl-2-methylpyrimidine ⇌ ADP + 4-Amino-2-methyl-5-diphosphomethylpyrimidine in the cytosol. ATP:4-amino-2-methyl-5-phosphomethylpyrimidine phosphotransferase (EC 2.7.4.7), no gene assigned.
- H+ + 4-Methyl-5--2-phosphoethyl-thiazole + 4-Amino-2-methyl-5-diphosphomethylpyrimidine ⇌ PPi + Thiamine phosphate in the cytosol. 2-Methyl-4-amino-5-hydroxymethylpyrimidine-diphosphate:4-methyl-5- (EC 2.5.1.3), no gene assigned.
- H2O + Thiamine phosphate → Phosphate + H+ + Thiamin in the cytosol. thiamin phosphatase, extracellular (EC 3.1.3.-, 3.1.3.2), no gene assigned.
- ATP + Thiamin → AMP + TPP in the cytosol. ATP:thiamin pyrophosphotransferase (EC 2.7.6.2), no gene assigned.
- H2O + TPP → Phosphate + H+ + Thiamine phosphate in the cytosol. Thiamin diphosphate phosphohydrolase (EC 3.6.1.15), no gene assigned.
- ATP + TPP ⇌ ADP + Thiamin triphosphate in the cytosol. ATP:thiamin pyrophosphotransferase (EC 2.7.4.15, 2.7.6.2), no gene assigned.
- ATP + Thiamin → ADP + Thiamine phosphate in the cytosol. ATP:thiamine phosphotransferase (EC 2.7.1.89), no gene assigned.
- ATP + 4-Methyl-5--2-hydroxyethyl-thiazole → ADP + 4-Methyl-5--2-phosphoethyl-thiazole in the cytosol. ATP:4-methyl-5-(2-hydroxyethyl)-thiazole 2-phosphotransferase (EC 2.7.1.50), no gene assigned.
- Pyruvate + H+ + Glyceraldehyde3-phosphate → CO2 + 1-deoxy-D-xylulose5-phosphate in the cytosol. 1-Deoxy-D-xylulose-5-phosphate pyruvate-lyase (carboxylating) (EC 2.2.1.7), no gene assigned.
- L-Cysteine + C15811 ⇌ L-Alanine + C15812 in the cytosol. L-cysteine:[ThiI] sulfurtransferase (EC 2.8.1.7), no gene assigned.